One subsystem of AGORA2 Escherichia coli KTE69, a genome-scale metabolic model of Escherichia coli KTE69, version 2.01: 15 reactions and 26 genes.

1. galactose-6-phosphate isomerase, EC 5.3.1.26
   6-Phospho-D-galactose <-> D-Tagatose 6-phosphate  (cytosol)
   Genes: A1UA_RS23715 or WP_000151734.1
   MetaNetX MNXR55526

2. Galactitol-1-phosphate dehydrogenase, EC 1.1.1.251
   Galactitol 1-phosphate + NAD+ <-> H+ + NADH + D-Tagatose 6-phosphate  (cytosol)
   Genes: (WP_000844196.1 or A1UA_RS24995) or (A1UA_RS24995 or WP_000844196.1)
   MetaNetX MNXR2713

3. galactonate dehydratase, EC 4.2.1.6
   D-Galactonate -> 2-Dehydro-3-deoxy-D-galactonate + H2O  (cytosol)
   Genes: (WP_071593984.1 or A1UA_RS03085 or A1UA_RS03080) or (A1UA_RS03080 or WP_071593984.1 or A1UA_RS03085)
   MetaNetX MNXR2500

4. 2-dehydro-3-deoxygalactonokinase, EC 2.7.1.58
   2-Dehydro-3-deoxy-D-galactonate + ATP -> 2-Dehydro-3-deoxy-D-galactonate 6-phosphate + ADP + H+  (cytosol)
   Genes: A1UA_RS03095 or A1UA_RS02895
   MetaNetX MNXR33792

5. 2-dehydro-3-deoxy-6-phosphogalactonate aldolase, EC 4.1.2.21
   2-Dehydro-3-deoxy-D-galactonate 6-phosphate <-> Glyceraldehyde 3-phosphate + Pyruvate  (cytosol)
   Genes: (A1UA_RS03090 or A1UA_RS02900) or A1UA_RS06945
   MetaNetX MNXR55208

6. Tagatose-bisphosphate aldolase, EC 4.1.2.40
   D-Tagatose 1,6-biphosphate <-> Dihydroxyacetone phosphate + Glyceraldehyde 3-phosphate  (cytosol)
   Genes: A1UA_RS06540
   MetaNetX MNXR51075

7. galactitol-1-phosphate:NAD+ oxidoreductase
   Galactitol 1-phosphate + NAD+ <-> L-Tagatose 6-phosphate + NADH  (cytosol)
   Genes: WP_000844196.1 or A1UA_RS24995

8. 3-Ketolactose galactohydrolase
   3-Ketolactose + H2O <-> 3-Keto-beta-D-galactose + beta D-glucose  (cytosol)
   Genes: A1UA_RS21675 or WP_016235505.1

9. b-galactosidase, EC 3.2.1.23
   H2O + Lactose -> D-Galactose + D-glucose  (cytosol)
   Genes: (A1UA_RS21675 or WP_016235505.1) or (WP_016235505.1 or A1UA_RS21675)
   MetaNetX MNXR93705

10. Galactokinase, EC 2.7.1.6
   ATP + D-Galactose -> ADP + D-galactopyranose 1-phosphate + H+  (cytosol)
   Genes: A1UA_RS18665 or WP_000053406.1
   MetaNetX MNXR32659

11. Galactose-1-Phosphate Uridylyltransferase, EC 2.7.7.10, 2.7.7.64
   D-galactopyranose 1-phosphate + H+ + UTP <-> Diphosphate + UDP-D-galactose(2-)  (cytosol)
   Genes: WP_000191512.1 or A1UA_RS18670
   Rhea 14212; KEGG R00502; MetaNetX MNXR100014

12. UDPglucose 4-Epimerase, EC 5.1.3.2
   UDPglucose <-> UDP-D-galactose(2-)  (cytosol)
   Genes: A1UA_RS18675 or WP_001265443.1
   KEGG R00291; MetaNetX MNXR105057

13. UDPglucose-Hexose-1-Phosphate Uridylyltransferase, EC 2.7.7.12
   D-galactopyranose 1-phosphate + UDPglucose <-> D-Glucose 1-phosphate + UDP-D-galactose(2-)  (cytosol)
   KEGG R00955; MetaNetX MNXR105090

14. UTP-Glucose-1-Phosphate Uridylyltransferase, EC 2.7.7.9
   D-Glucose 1-phosphate + H+ + UTP <-> Diphosphate + UDPglucose  (cytosol)
   Genes: WP_000183060.1 or A1UA_RS13490 or WP_000718991.1 or A1UA_RS24770
   MetaNetX MNXR69105

15. 1,4-Lactone hydroxyacylhydrolase
   1,4-Lactone + H2O <-> 4-Hydroxyacid + H+  (cytosol)
   Genes: WP_000635545.1

Genes: A1UA_RS03095, A1UA_RS02895, A1UA_RS03090, A1UA_RS02900, A1UA_RS06945, A1UA_RS23715, WP_000151734.1, WP_071593984.1, A1UA_RS03085, A1UA_RS03080, A1UA_RS18665, WP_000053406.1, WP_000191512.1, A1UA_RS18670, WP_000183060.1, A1UA_RS13490, WP_000718991.1, A1UA_RS24770, WP_000844196.1, A1UA_RS24995, A1UA_RS21675, WP_016235505.1, WP_000635545.1, A1UA_RS06540, A1UA_RS18675, WP_001265443.1

Subsystem: Galactose metabolism